EMBL GEMs Cloacibacillus evryensis DSM 19522: Glutamate metabolism
Organism: Cloacibacillus evryensis DSM 19522
4 reactions and 6 genes.
The model file names no subsystems; reactions are grouped by the subsystem or pathway that their identifiers have in BiGG, VMH, KEGG or MetaCyc, so a group may be only a fragment of its pathway.

reaction | equation | compartment | EC | gene rule | PMID
Glutamine synthetase | ATP + L-Glutamate + Ammonium -> ADP + L-Glutamine + H+ + Phosphate | cytosol | 6.3.1.2 | CLOEV_RS15320 or CLOEV_RS08560 or CLOEV_RS00390 | -
Glutaminase | L-Glutamine + H2O -> L-Glutamate + Ammonium | cytosol | 6.3.5.5 | WP_051485176.1 | -
Glutamate Decarboxylase | L-Glutamate + H+ -> 4-Aminobutanoate + CO2 | cytosol | 4.1.1.15 | gad | -
Glutamate dehydrogenase  NAD | L-Glutamate + H2O + NAD+ -> 2-Oxoglutarate + H+ + NADH + Ammonium | cytosol | 1.4.1.4 | CLOEV_RS00640 | -